Generated from BioCyc Pathway/Genome Database (eriwitt/HelpColForPTools): 6-hydroxymethyl-dihydropterin diphosphate biosynthesis I
Organism: an organism or community that the file does not name
5 reactions and 3 genes.

- GTP + H2O → H+ + formate + 7,8-dihydroneopterin 3'-triphosphate in the CCO-CYTOSOL. GTP 7,8-8,9-dihydrolase (EC 3.5.4.16), encoded by Swol_1408.
- 7,8-dihydroneopterin 3'-triphosphate + H2O → H+ + 7,8-dihydroneopterin 3'-phosphate + diphosphate in the CCO-CYTOSOL. Dihydroneopterin triphosphate pyrophosphatase (EC 3.6.1.67), no gene assigned.
- 7,8-dihydroneopterin 3'-phosphate + H2O → 7,8-dihydroneopterin + phosphate in the CCO-CYTOSOL. Dihydroneopterin monophosphate dephosphorylase (EC 3.6.1.-), no gene assigned.
- 7,8-dihydroneopterin → glycolaldehyde + 6-(hydroxymethyl)-7,8-dihydropterin in the CCO-CYTOSOL. 2-Amino-4-hydroxy-6-(D-erythro-1,2,3-trihydroxypropyl)-7,8- (EC 4.1.2.25), encoded by Swol_0098.
- 6-(hydroxymethyl)-7,8-dihydropterin + ATP → H+ + (7,8-dihydropterin-6-yl)methyl diphosphate + AMP in the CCO-CYTOSOL. ATP:2-amino-4-hydroxy-6-hydroxymethyl-7,8-dihydropteridine (EC 2.7.6.3), encoded by Swol_0099.